B_longum_NCC2705 (cumbof/muODE): S-methyl-5-thio-alpha-D-ribose 1-phosphate degradation III
Organism: an organism or community that the file does not name
3 reactions and 4 genes.

reaction | equation | compartment | EC | gene rule | PMID
O-acetyl-L-homoserine:methanethiol 3-amino-3-carboxypropyltransferase | MTTL + O-Acetyl-L-homoserine => H+ + L-Methionine + Acetate | cytosol | 2.5.1.49 | NC_004307_2_625 or NC_004307_2_79 or NC_004307_2_851 | -
O-acetyl-L-homoserine:hydrogen sulfide S-(3-amino-3-carboxypropyl)transferase | O-Acetyl-L-homoserine + H2S => Homocysteine + Acetate | cytosol | 2.5.1.49 | NC_004307_2_625 or NC_004307_2_79 or NC_004307_2_851 | -
O3-acetyl-L-serine:thiosulfate 2-amino-2-carboxyethyltransferase (reducing, L-cysteine-forming) | O-Acetyl-L-serine + H2S2O3 + trdrd => H+ + Acetate + L-Cysteine + Sulfite + trdox | cytosol | 2.5.1.49 | NC_004307_2_625 or NC_004307_2_79 or NC_004307_2_851 or NC_004307_2_852 | -